Cardiolipin Biosynthesis CL(10:0/10:0/a-15:0/a-25:0) (SMP0175627, PW177319)

Organism: Homo sapiens
Category: Metabolic

Description
Cardiolipin (CL) is an important component of the inner mitochondrial membrane where it constitutes about 20% of the total lipid composition. It is essential for the optimal function of numerous enzymes that are involved in mitochondrial energy metabolism (Wikipedia). Cardiolipin biosynthesis occurs mainly in the mitochondria, but there also exists an alternative synthesis route for CDP-diacylglycerol that takes place in the endoplasmic reticulum. This second route may supplement this pathway. All membrane-localized enzymes are coloured dark green in the image. First, dihydroxyacetone phosphate (or glycerone phosphate) from glycolysis is used by the cytosolic enzyme glycerol-3-phosphate dehydrogenase [NAD(+)] to synthesize sn-glycerol 3-phosphate. Second, the mitochondrial outer membrane enzyme glycerol-3-phosphate acyltransferase esterifies an acyl-group to the sn-1 position of sn-glycerol 3-phosphate to form 1-acyl-sn-glycerol 3-phosphate (lysophosphatidic acid or LPA). Third, the enzyme 1-acyl-sn-glycerol-3-phosphate acyltransferase converts LPA into phosphatidic acid (PA or 1,2-diacyl-sn-glycerol 3-phosphate) by esterifying an acyl-group to the sn-2 position of the glycerol backbone. PA is then transferred to the inner mitochondrial membrane to continue cardiolipin synthesis. Fourth, magnesium-dependent phosphatidate cytidylyltransferase catalyzes the conversion of PA into CDP-diacylglycerol. Fifth, CDP-diacylglycerol--glycerol-3-phosphate 3-phosphatidyltransferase synthesizes phosphatidylglycerophosphate (PGP). Sixth, phosphatidylglycerophosphatase and protein-tyrosine phosphatase dephosphorylates PGP to form phosphatidylglycerol (PG). Last, cardiolipin synthase catalyzes the synthesis of cardiolipin by transferring a phosphatidyl group from a second CDP-diacylglycerol to PG. It requires a divalent metal cation cofactor.

Proteins
Glycerol-3-phosphate dehydrogenase [NAD(+)], cytoplasmic (GPD1, P21695); 1-Acyl-sn-glycerol-3-phosphate acyltransferase epsilon (AGPAT5, Q9NUQ2); Phosphatidate cytidylyltransferase 2 (CDS2, O95674); CDP-diacylglycerol--glycerol-3-phosphate 3-phosphatidyltransferase, mitochondrial (PGS1, Q32NB8); Phosphatidylglycerophosphatase and protein-tyrosine phosphatase 1 (PTPMT1, Q8WUK0); Cardiolipin synthase (CRLS1, Q9UJA2); Glycerol-3-phosphate acyltransferase

Genes in the diagram
GPAM

Metabolites
CDP-DG(10:0/10:0); CDP-DG(a-15:0/a-25:0); Coenzyme A; Cytidine monophosphate; Cytidine triphosphate; Decanoyl-CoA; Dihydroxyacetone phosphate; Glycerol 3-phosphate; Hydrogen Ion; LysoPA(10:0/0:0); NAD; NADH; PA(10:0/10:0); PG(16:0/16:0); PGP(10:0/10:0); Phosphate; Pyrophosphate; Water

Reactions among these elements
1. Dihydroxyacetone phosphate + NADH => Glycerol 3-phosphate + NAD; catalyst: Glycerol-3-phosphate dehydrogenase [NAD(+)], cytoplasmic (GPD1)
2. Decanoyl-CoA + Glycerol 3-phosphate => Coenzyme A + LysoPA(10:0/0:0); catalyst: Glycerol-3-phosphate acyltransferase (GPAM), glycerol-3-phosphate acyltransferase
3. LysoPA(10:0/0:0) + Decanoyl-CoA => Coenzyme A + PA(10:0/10:0); catalyst: 1-Acyl-sn-glycerol-3-phosphate acyltransferase epsilon

References
PMID 16678169, PMID 21173190, PMID 22409430, PMID 16460752, PMID 24549054, PMID 7772607, PMID 14702039, PMID 17974005